Cholesterol biosynthesis 1 (Bloch pathway) in Homo sapiens
Subsystem of blankName (saracardoso/Metabolic_Models), a genome-scale metabolic model of Homo sapiens. It holds 27 reactions and 21 genes.

1. MAR01440, EC 1.1.1.34
   2 H+ + HMG-CoA + 2 NADPH -> (R)-mevalonate + CoA + 2 NADP+  (cytosol)
   Genes: HMGCR
   Evidence: PMID 10698924, 11108725, 12454262, 3745272, 3883347
   KEGG R02082; MetaNetX MNXR100659, MNXR107304

2. MAR01445, EC 2.7.1.36
   (R)-mevalonate + ATP -> (R)-5-phosphomevalonate + ADP + H+  (cytosol)
   Genes: MVK
   Evidence: PMID 1377680, 14730012, 11108725, 11111075, 12121718, 14730012, 17180682, 7904598
   Rhea 17066, 17065; KEGG R02245; MetaNetX MNXR101495, MNXR124220

3. MAR01448, EC 2.7.4.2
   (R)-5-diphosphomevalonate + ADP <-> (R)-5-phosphomevalonate + ATP  (cytosol)
   Genes: PMVK
   Evidence: PMID 16519518, 14729858, 10191291, 11108725, 12121718, 14729858, 17180682, 8663599
   Rhea 16344, 16341; KEGG R03245; MetaNetX MNXR103043, MNXR124726

4. MAR01454, EC 5.3.3.2
   isopentenyl-pPP -> dimethylallyl-PP  (cytosol)
   Genes: IDI1 or IDI2
   Evidence: PMID 8806705, 11108725, 12121718, 17180682, 8806705
   KEGG R01123; MetaNetX MNXR100796

5. MAR01465, EC 2.5.1.21
   PPi + presqualene-PP <-> 2 farnesyl-PP  (cytosol)
   Genes: FDFT1
   Evidence: PMID 10896663, 11108725, 1527001, 17180682, 7864626, 8509416
   KEGG R00702; MetaNetX MNXR103264

6. MAR01467, EC 2.5.1.21
   H+ + NADPH + presqualene-PP -> NADP+ + PPi + squalene  (cytosol)
   Genes: FDFT1
   Evidence: PMID 10896663, 10449533, 1527001, 7864626, 8509416
   KEGG R02872; MetaNetX MNXR104539

7. MAR01470, EC 1.14.13.132
   H+ + NADPH + O2 + squalene -> H2O + NADP+ + squalene 2,3-oxide  (cytosol)
   Genes: SQLE
   Evidence: PMID 10666321, 10484604, 10666321, 11108725, 7946524, 8993542
   KEGG R02874; MetaNetX MNXR104447

8. MAR01473, EC 5.4.99.7
   squalene 2,3-oxide -> lanosterol  (cytosol)
   Genes: LSS
   Evidence: PMID 8593458, 5918048, 10484604, 11108725, 7639730, 7946524, 8993542
   KEGG R03199; MetaNetX MNXR101117, MNXR124219

9. MAR01477, EC 1.14.13.70
   H+ + lanosterol + NADPH + O2 -> 4,4-dimethyl-14alpha-hydroxymethyl-5alpha-cholesta-8,24-dien-3beta-ol + H2O + NADP+  (cytosol)
   Genes: CYP51A1 Closed in the default model.

10. MAR01478, EC 1.14.13.70
   4,4-dimethyl-14alpha-hydroxymethyl-5alpha-cholesta-8,24-dien-3beta-ol + H+ + NADPH + O2 -> 4,4-dimethyl-14alpha-formyl-5alpha-cholesta-8,24-dien-3beta-ol + 2 H2O + NADP+  (cytosol)
   Genes: CYP51A1 Closed in the default model.

11. MAR01479, EC 1.14.13.70
   4,4-dimethyl-14alpha-formyl-5alpha-cholesta-8,24-dien-3beta-ol + NADPH + O2 -> 4,4-dimethyl-5alpha-cholesta-8,14,24-trien-3beta-ol + formate + H2O + NADP+  (cytosol)
   Genes: CYP51A1
   Evidence: PMID 11111101
   KEGG R05640 Closed in the default model.

12. MAR01484, EC 1.3.1.70
   4,4-dimethyl-5alpha-cholesta-8,14,24-trien-3beta-ol + H+ + NADPH -> 14-demethyllanosterol + NADP+  (cytosol)
   Genes: LBR or TM7SF2
   Evidence: PMID 16784888, 11969204, 7946524
   KEGG R05639; MetaNetX MNXR109728, MNXR124241

13. MAR01490, EC 1.14.13.72
   14-demethyllanosterol + H+ + NADPH + O2 -> 4alpha-hydroxymethyl-4beta-methyl-5alpha-cholesta-8,24-dien-3beta-ol + H2O + NADP+  (cytosol)
   Genes: MSMO1 or FAXDC2
   KEGG R07509

14. MAR01493, EC 1.14.13.72
   4alpha-hydroxymethyl-4beta-methyl-5alpha-cholesta-8,24-dien-3beta-ol + H+ + NADPH + O2 -> 4alpha-formyl-4beta-methyl-5alpha-cholesta-8,24-dien-3beta-ol + 2 H2O + NADP+  (cytosol)
   Genes: MSMO1 or FAXDC2

15. MAR01494, EC 1.14.13.72
   4alpha-formyl-4beta-methyl-5alpha-cholesta-8,24-dien-3beta-ol + H+ + NADPH + O2 -> 4alpha-carboxy-4beta-methyl-5alpha-cholesta-8,24-dien-3beta-ol + H2O + NADP+  (cytosol)
   Genes: MSMO1 or FAXDC2

16. MAR01495, EC 1.1.1.170
   4alpha-carboxy-4beta-methyl-5alpha-cholesta-8,24-dien-3beta-ol + NADP+ -> 3-keto-4-methylzymosterol + CO2 + H+ + NADPH  (cytosol)
   Genes: NSDHL or MAGEA2B or MAGEA2
   Evidence: PMID 10369263, 11969204, 12837764, 14506130, 7946524
   KEGG R07494; MetaNetX MNXR111122

17. MAR01500, EC 1.1.1.270
   3-keto-4-methylzymosterol + 3 H+ + NADP+ <-> 4alpha-methylzymosterol + NADPH  (cytosol)
   Genes: HSD17B7
   Evidence: PMID 11969204, 10544267, 12732193, 12829805
   KEGG R07495; MetaNetX MNXR111123, MNXR124772

18. MAR01502, EC 1.14.13.72
   4alpha-methylzymosterol + H+ + NADPH + O2 -> 4alpha-hydroxymethyl-5alpha-cholesta-8,24-dien-3beta-ol + H2O + NADP+  (cytosol)
   Genes: MSMO1 or FAXDC2

19. MAR01503, EC 1.14.13.72
   4alpha-hydroxymethyl-5alpha-cholesta-8,24-dien-3beta-ol + H+ + NADPH + O2 -> 4alpha-formyl-5alpha-cholesta-8,24-dien-3beta-ol + 2 H2O + NADP+  (cytosol)
   Genes: MSMO1 or FAXDC2

20. MAR01504, EC 1.14.13.72
   4alpha-formyl-5alpha-cholesta-8,24-dien-3beta-ol + H+ + NADPH + O2 -> 4alpha-carboxy-5alpha-cholesta-8,24-dien-3beta-ol + H2O + NADP+  (cytosol)
   Genes: MSMO1 or FAXDC2

21. MAR01505, EC 1.1.1.170
   4alpha-carboxy-5alpha-cholesta-8,24-dien-3beta-ol + NADP+ -> 5alpha-cholesta-8,24-dien-3-one + CO2 + H+ + NADPH  (cytosol)
   Genes: NSDHL
   Evidence: PMID 14506130
   MetaNetX MNXR124242

22. MAR01509, EC 1.1.1.270
   5alpha-cholesta-8,24-dien-3-one + H+ + NADPH -> NADP+ + zymosterol  (cytosol)
   Genes: HSD17B7
   Evidence: PMID 11969204
   MetaNetX MNXR124771

23. MAR01512, EC 5.3.3.5
   zymosterol -> 5alpha-cholesta-7,24-dien-3beta-ol  (cytosol)
   Genes: EBP
   Evidence: PMID 10391218, 10391219, 12133002, 2422166, 7946524
   KEGG R04804; MetaNetX MNXR109128, MNXR96689

24. MAR01516, EC 1.14.21.6
   5alpha-cholesta-7,24-dien-3beta-ol + H+ + NADPH + O2 -> 7-dehydrodesmosterol + 2 H2O + NADP+  (cytosol)
   Genes: SC5D
   Evidence: PMID 12189593, 12812989, 11969204
   KEGG R04667; MetaNetX MNXR101244, MNXR109034

25. MAR01519, EC 1.3.1.21
   7-dehydrodesmosterol + H+ + NADPH -> desmosterol + NADP+  (cytosol)
   Genes: DHCR7
   Evidence: PMID 9465114, 15670717, 9465114, 11111101
   KEGG R03724; MetaNetX MNXR124776, MNXR97383

26. MAR01526, EC 1.3.1.72
   desmosterol + H+ + NADPH -> cholesterol + NADP+  (cytosol)
   Genes: DHCR24
   Evidence: PMID 11519011, 15670717, 7946524, 9465114
   KEGG R01457; MetaNetX MNXR107005, MNXR124245 Closed in the default model.

27. MAR01496, EC 1.1.1.170
   4alpha-carboxy-4beta-methyl-5alpha-cholesta-8,24-dien-3beta-ol + NAD+ -> 3-keto-4-methylzymosterol + CO2 + H+ + NADH  (cytosol)
   Genes: NSDHL
   Evidence: PMID 14506130, 10369263, 11969204, 12837764, 14506130, 7946524
   MetaNetX MNXR124238